# Carbon fixation in photosynthetic organisms - Treponema pallidum Fribourg-Blanc
KEGG pathway tpb00710
Organism: Treponema pallidum Fribourg-Blanc (Prokaryotes > Bacteria > Spirochaetota > Treponema)
Derived from the reference map by orthology, which does not show that the pathway is active here.
Class: Metabolism > Energy metabolism

## Reductive pentose phosphate cycle (Calvin cycle) (module M00165, partly present)
1. CO2 + D-Ribulose 1,5-bisphosphate => 3-Phospho-D-glycerate. Reaction R00024. No gene is listed for this step.
2. 3-Phospho-D-glycerate => 3-Phospho-D-glyceroyl phosphate. ATP + 3-Phospho-D-glycerate <=> ADP + 3-Phospho-D-glyceroyl phosphate (R01512, EC 2.7.2.3). Catalysed by phosphoglycerate kinase: pgk (TPFB_0538).
3. 3-Phospho-D-glyceroyl phosphate => D-Glyceraldehyde 3-phosphate. D-Glyceraldehyde 3-phosphate + Orthophosphate + NAD+ <=> 3-Phospho-D-glyceroyl phosphate + NADH + H+ (R01061, EC 1.2.1.12). Catalysed by glyceraldehyde 3-phosphate dehydrogenase (phosphorylating): gap (TPFB_0844).
4. D-Glyceraldehyde 3-phosphate <=> Glycerone phosphate (R01015, EC 5.3.1.1). Catalysed by triosephosphate isomerase (TIM): tpiA (TPFB_0537).
5. D-Glyceraldehyde 3-phosphate + Glycerone phosphate => D-Fructose 1,6-bisphosphate. D-Fructose 1,6-bisphosphate <=> Glycerone phosphate + D-Glyceraldehyde 3-phosphate (R01068, EC 4.1.2.13). Catalysed by fructose-bisphosphate aldolase, class II: fbaB (TPFB_0662).
6. D-Fructose 1,6-bisphosphate => D-Fructose 6-phosphate. Reaction R00762. No gene is listed for this step.
7. D-Fructose 6-phosphate + D-Glyceraldehyde 3-phosphate <=> D-Erythrose 4-phosphate + D-Xylulose 5-phosphate (R01067, EC 2.2.1.1). Catalysed by transketolase: tktA (TPFB_0560).
8. D-Erythrose 4-phosphate + Glycerone phosphate => Sedoheptulose 1,7-bisphosphate. Sedoheptulose 1,7-bisphosphate <=> Glycerone phosphate + D-Erythrose 4-phosphate (R01829, EC 4.1.2.13). Catalysed by fructose-bisphosphate aldolase, class II: fbaB.
9. From the product of step 7: D-Erythrose 4-phosphate + D-Fructose 6-phosphate => Sedoheptulose 7-phosphate + D-Glyceraldehyde 3-phosphate. Reaction R08575. No gene is listed for this step.
10. From the product of step 8: Sedoheptulose 1,7-bisphosphate => Sedoheptulose 7-phosphate. Reaction R01845. No gene is listed for this step.
11. Sedoheptulose 7-phosphate + D-Glyceraldehyde 3-phosphate <=> D-Ribose 5-phosphate + D-Xylulose 5-phosphate (R01641, EC 2.2.1.1). Catalysed by transketolase: tktA.
12. D-Ribose 5-phosphate <=> D-Ribulose 5-phosphate (R01056, EC 5.3.1.6). Catalysed by ribose 5-phosphate isomerase A: rpiA (TPFB_0616).
13. From the product of step 11: D-Xylulose 5-phosphate => D-Ribulose 5-phosphate. D-Ribulose 5-phosphate <=> D-Xylulose 5-phosphate (R01529, EC 5.1.3.1). Catalysed by ribulose-phosphate 3-epimerase: rpe (TPFB_0945).
14. D-Ribulose 5-phosphate => D-Ribulose 1,5-bisphosphate. Reaction R01523. No gene is listed for this step.

## Further reactions
* Pyruvate => Phosphoenolpyruvate. ATP + Pyruvate + Orthophosphate <=> AMP + Phosphoenolpyruvate + Diphosphate (R00206, EC 2.7.9.1). Catalysed by pyruvate, orthophosphate dikinase: ppdK (TPFB_0746).
